867_or_mb1_mdr_rdr_dp_mb2_lib_bz_fix (JorgeAEP/JorgeEspejel_MasterThesis), a genome-scale metabolic model of an organism or community that the file does not name: subsystems with one or two reactions
The model file names no subsystems; reactions are grouped by the subsystem or pathway that their identifiers have in BiGG, VMH, KEGG or MetaCyc, so a group may be only a fragment of its pathway.

Alternate Carbon
- H+ + L-Lactaldehyde + Nicotinamide adenine dinucleotide phosphate - reduced <-> 1,3-Propanediol + Nicotinamide adenine dinucleotide phosphate in the cytosol. 1,3-propanediol dehydrogenase, encoded by NKCLLO_02710.

Pantothenate and CoA biosynthesis
- 2-Dehydropantoate <-> 3-Methyl-2-oxobutanoate + Formaldehyde in the cytosol. 2-dehydropantoate formaldehyde-lyase (3-methyl-2-oxobutanoate-forming) (EC 2.1.2.11, 4.1.2.12), encoded by NKCLLO_01452.
- Beta-Alanine + ATP + (R)-Pantoate -> AMP + H+ + (R)-Pantothenate + Diphosphate in the cytosol. Pantoate---beta-alanine ligase (EC 6.3.2.1), encoded by NKCLLO_02812.

Ubiquinone and other terpenoid-quinone biosynthesis
- 2-Oxoglutarate + H+ + Isochorismate <-> 2-Succinyl-6-hydroxy-2,4-cyclohexadiene-1-carboxylate + CO2 + Pyruvate in the cytosol. 2 succinyl 6 hydroxy 2 4 cyclohexadiene 1 carboxylate synthase (EC 2.2.1.9, 2.5.1.64, 4.1.1.71, 4.1.3.-, 4.2.99.20), encoded by NKCLLO_00400.

Aromatic Compounds Degradation, B Ketoadipate pathway
- 3-Oxoadipate + Succinyl-CoA -> 3-Oxoadipyl-CoA + Succinate in the cytosol. 3-oxoadipate CoA-transferase (EC 2.8.3.6), no gene assigned.

Benzoate degradation
- Coenzyme A + 3-Oxoadipyl-CoA -> Acetyl-CoA + Succinyl-CoA in the cytosol. 3-oxoadipyl-CoA thiolase (EC 2.3.1.16, 2.3.1.174), no gene assigned.

Aromatic Acid Breakdown
- 4-Hydroxyphenylacetaldehyde + H2O + Nicotinamide adenine dinucleotide <-> 4-Hydroxyphenylacetate + 2 H+ + Nicotinamide adenine dinucleotide - reduced in the cytosol. Aldehyde dehydrogenase  4 hydroxyphenylacetaldehyde  NAD (EC 1.2.1.53), encoded by NKCLLO_01455.
- 5-Carboxy-2-oxohept-3-enedioate + H+ -> 2-Hydroxyhepta-2-4-dienedioate + CO2 in the cytosol. OPET decarboxylase, encoded by NKCLLO_02480.

Cofactor and Prosthetic Group Biosynthesis, Thiamine Metabolism
- 4-Hydroxy-benzyl alcohol + Nicotinamide adenine dinucleotide <-> 4-Hydroxybenzaldehyde + H+ + Nicotinamide adenine dinucleotide - reduced in the cytosol. 4 hydroxy benzyl alcohol dehydrogenase, no gene assigned.

Glyoxylate Metabolism
- L 4 Hydroxyglutamate semialdehyde + H2O + Nicotinamide adenine dinucleotide <-> L erythro 4 Hydroxyglutamate + 2 H+ + Nicotinamide adenine dinucleotide - reduced in the cytosol. 4HGLSD (EC 1.2.1.88), no gene assigned.
- Dehydroglycine + H2O + H+ -> Glyoxylate + Ammonium in the cytosol. Dehydroglycine Hydratase, spontaneous (no gene).

Vitamins & Cofactor Biosynthesis
- Acyl carrier protein + H2O -> Apoprotein + 2 H+ + Pantetheine 4'-phosphate in the cytosol. [acyl-carrier-protein] phosphodiesterase (EC 3.1.4.14), encoded by NKCLLO_03833.

Alternate Carbon, Butanediol Metabolism
- R Acetoin + Coenzyme A + Nicotinamide adenine dinucleotide -> Acetaldehyde + Acetyl-CoA + H+ + Nicotinamide adenine dinucleotide - reduced in the cytosol. Acetoin dehydrogenase, encoded by NKCLLO_02680.

Coenzymes and prosthetic groups
- 5-amino-1-(5-phospho-D-ribosyl)imidazole + H2O -> 4-Amino-5-hydroxymethyl-2-methylpyrimidine + Glycolaldehyde + 0.5 O2 + Phosphate in the cytosol. 4 amino 5 hydroxymethyl 2 methylpyrimidine synthetase, encoded by NKCLLO_01010 or NKCLLO_03559.

IMP Biosynthesis
- 5-amino-1-(5-phospho-D-ribosyl)imidazole + CO2 <-> 5-amino-1-(5-phospho-D-ribosyl)imidazole-4-carboxylate + H+ in the cytosol. Phosphoribosylaminoimidazole carboxylase (EC 4.1.1.21), encoded by NKCLLO_01019 or (NKCLLO_02360 and NKCLLO_02361).

Glycerolipid metabolism
- D-Glyceraldehyde + H+ + Nicotinamide adenine dinucleotide phosphate - reduced <-> Glycerol + Nicotinamide adenine dinucleotide phosphate in the cytosol. Alcohol dehydrogenase  glycerol  NADP (EC 1.1.1.2, 1.1.1.21, 1.1.1.372, 1.1.1.72), encoded by NKCLLO_01338 or NKCLLO_04065.
- D-Glyceraldehyde + H2O + Nicotinamide adenine dinucleotide -> (R)-Glycerate + 2 H+ + Nicotinamide adenine dinucleotide - reduced in the cytosol. D-Glyceraldehyde dehydrogenase (EC 1.2.1.3), encoded by NKCLLO_01455.

Tryptophan metabolism
- H2O + Indole 3 acetaldehyde + Nicotinamide adenine dinucleotide -> 2 H+ + Indole 3 acetate + Nicotinamide adenine dinucleotide - reduced in the cytosol. Aldehyde dehydrogenase (indole-3-acetaldehyde, NAD) (EC 1.2.1.3), encoded by NKCLLO_01455 or NKCLLO_03147.
- 2 Oxoadipate + Coenzyme A + Nicotinamide adenine dinucleotide -> CO2 + Glutaryl-CoA mitochondria + Nicotinamide adenine dinucleotide - reduced in the cytosol. ODH2E, encoded by NKCLLO_03217.

Alanine, aspartate and glutamate metabolism
- Acetamide + H2O -> Acetate + Ammonium in the cytosol. Acetamidase (EC 3.5.1.4), encoded by NKCLLO_02867.
- H+ + Malonate semialdehyde <-> Acetaldehyde + CO2 in the cytosol. MSADC, no gene assigned.

Methionine Salvage
- 1,2-Dihydroxy-5-(methylthio)pent-1-en-3-one + O2 -> 2-keto-4-methylthiobutyrate + Formate + 2 H+ in the cytosol. 1;2-dihydroxy-3-keto-5-methylthiopentene dioxygenase (EC 1.13.11.54), encoded by NKCLLO_01086.

Nicotinate and nicotinamide metabolism
- L-Aspartate + Nicotinamide adenine dinucleotide -> 2 H+ + Iminoaspartate + Nicotinamide adenine dinucleotide - reduced in the cytosol. L-aspartate oxidase (EC 1.4.1.21), no gene assigned.
- H+ + Nicotinate + 5-Phospho-alpha-D-ribose 1-diphosphate <-> Nicotinate D-ribonucleotide + Diphosphate in the cytosol. NAPRTase (rev) (EC 2.4.2.11), encoded by NKCLLO_04293.

arsenate detoxification II
- Arsenate + Reduced thioredoxin + H+ -> Arsenite + H2O + Oxidized thioredoxin in the cytosol. Arsenate reductase (thioredoxin) (EC 1.20.4.1, 1.20.4.4), encoded by NKCLLO_00908.

Cell Envelope Biosynthesis, Cellulose Metabolism
- Cellobiose + H2O -> 2 D-Glucose in the periplasm. Beta glucosidase  periplasmic, encoded by NKCLLO_00161.

ROS Detoxification
- 2 Hydrogen peroxide -> 2 H2O + O2 in the cytosol. Catalase (EC 1.11.1.21, 1.11.1.6), encoded by NKCLLO_01013 or NKCLLO_03979.
- 2 H+ + 2 Superoxide anion -> Hydrogen peroxide + O2 in the cytosol. Superoxide dismutase (EC 1.15.1.1), encoded by NKCLLO_00258 or NKCLLO_01640 or NKCLLO_03130.

Oxidoreduction of electron transfer metabolites
- H2O + Carbon monoxide + Oxidized ferredoxin -> CO2 + 2 H+ + Reduced ferredoxin in the cytosol. CO2FO, encoded by NKCLLO_02139.
- H+ + Nicotinamide adenine dinucleotide phosphate - reduced + Succinyl-CoA <-> Coenzyme A + Nicotinamide adenine dinucleotide phosphate + Succinic semialdehyde in the cytosol. Succinyl-coA reductase (NADPH) (EC 1.2.1.76), no gene assigned.

Carbon metabolism
- Carbon monoxide + 2 Oxidized ferredoxin + H2O <-> CO2 + 2 Reduced ferredoxin + 2 H+ in the cytosol. MNXR26399, no gene assigned.

Sulfite metabolism
- Hydrogen cyanide + Thiosulfate -> H+ + Sulfite + Thiocyanate in the cytosol. Cyanide sulfurtransferase (EC 2.8.1.1), encoded by NKCLLO_00144.
- Mercaptopyruvate + Sulfite -> Pyruvate + Thiosulfate in the cytosol. 3-Mercaptopyruvate:Cyanide Sulfurtransferase, no gene assigned.

Membrane bioenergetics
- 2 H+ [cytosol] + Menaquinol 7 [cytosol] + 0.5 O2 [cytosol] -> H2O [cytosol] + 2 H+ [extracellular space] + Menaquinone 7 [cytosol]. Menaquinol oxidase  71 protons, encoded by NKCLLO_01693 or (NKCLLO_03596 and NKCLLO_03600).

Fatty acid biosynthesis
- 2 H+ + 2 Nicotinamide adenine dinucleotide phosphate - reduced + 2 O2 + Phosphatidylglycerol (dihexadecanoyl, n-C16:0) -> 4 H2O + 2 Nicotinamide adenine dinucleotide phosphate + Phosphatidylglycerol (dihexadec-9-enoyl, n-C16:1) in the cytosol. PG160 desaturase  pg C160  pg C161d9, no gene assigned.

Folate biosynthesis
- Dihydroneopterin -> 2 Amino 4 hydroxy 6 hydroxymethyl 7 8 dihydropteridine + Glycolaldehyde in the cytosol. Dihydroneopterin aldolase, encoded by NKCLLO_02967.
- 2 Amino 4 hydroxy 6 hydroxymethyl 7 8 dihydropteridine + 4-Aminobenzoate -> Dihydropteroate + H2O in the cytosol. Dihydropteroate synthase, encoded by NKCLLO_00348.

Pyrimidine catabolism
- 5,6-dihydrouracil + H2O -> N-Carbamoyl-beta-alanine + H+ in the cytosol. Dihydropyrimidinase (5,6-dihydrouracil) (EC 3.5.2.2), no gene assigned.
- 5,6-dihydrouracil + Nicotinamide adenine dinucleotide phosphate <-> H+ + Nicotinamide adenine dinucleotide phosphate - reduced + Uracil in the cytosol. Dihydrouracil dehydrogenase (NADP) (EC 1.3.1.2), no gene assigned.

Alternate Carbon and Nitrogen source, D Amino acids Metabolism
- L-Cysteine <-> D-Cysteine in the cytosol. Cysteine racemase, no gene assigned.

Glycolysis
- D-Gluconate [periplasm] + Ubiquinone-8 [cytosol] <-> 2-Dehydro-D-gluconate [periplasm] + Ubiquinol-8 [cytosol]. Gluconate 2 dehydrogenase  periplasm, encoded by NKCLLO_01969.

One carbon pool by folate
- S Aminomethyldihydrolipoylprotein + 5,6,7,8-Tetrahydrofolate -> Dihydrolipolprotein + 5,10-Methylenetetrahydrofolate + Ammonium in the cytosol. Glycine cleavage complex (EC 2.1.2.10), encoded by NKCLLO_00921.

Vitamin B12 and protoheme metabolism
- Adenosyl cobinamide + GTP <-> Adenosyl cobinamide phosphate + GDP + H+ in the cytosol. GDOCBIK, encoded by NKCLLO_02049.

Membrane Metabolism
- 5 L Glutamyl L alanine -> 5-Oxoproline + L-Alanine in the cytosol. GGLUCT2, no gene assigned.

Glucan Metabolism
- Beta-1,3/1,4-glucan (Barley, n=4, Glc beta1->3,4 Glc) + 3 H2O -> 4 D-Glucose in the cytosol. Glucan hydrolysis by beta-1,4- and beta-1,3 glucosidase, encoded by NKCLLO_01301 or NKCLLO_02760 or NKCLLO_04284.
- Beta-1,3/1,4-glucan (Barley, n=6, Glc beta1->3,4 Glc) + 5 H2O -> 6 D-Glucose in the cytosol. Glucan hydrolysis by beta-1,4- and beta-1,3 glucosidase, encoded by NKCLLO_01301 or NKCLLO_02760 or NKCLLO_04284.

Putative Transporters
- 4-Aminobutanoate [cytosol] + L-Glutamate [extracellular space] <-> 4-Aminobutanoate [extracellular space] + L-Glutamate [cytosol]. 4-aminobutyrate/glutamate antiport, no gene assigned.

Amino acid metabolism: Alanine, Aspartate and Glutamate metabolism
- 2-Oxoglutarate + 2 Reduced ferredoxin + L-Glutamine + 2 H+ -> 2 Oxidized ferredoxin + 2 L-Glutamate in the cytosol. Glutamate synthase (ferredoxin), encoded by NKCLLO_01576.

Photorespiration/Glyoxylate Degredation
- Glyoxylate + H+ + Nicotinamide adenine dinucleotide - reduced + Ammonium -> Glycine + H2O + Nicotinamide adenine dinucleotide in the cytosol. Gylcine dehydrogenase (deamidating), encoded by NKCLLO_01925.

Glutathione metabolism
- 2 Reduced glutathione + Hydrogen peroxide -> Oxidized glutathione + 2 H2O in the cytosol. Glutathione peridoxase (EC 1.11.1.9), encoded by NKCLLO_00397 or NKCLLO_01437 or NKCLLO_04003.
- 5-Oxoproline + ATP + 2 H2O -> ADP + L-Glutamate + H+ + Phosphate in the cytosol. 5-Oxoproline amidohydrolase (ATP-hydrolysing) (ir) (EC 3.5.2.9), no gene assigned.

Cholesterol metabolism
- Acetoacetyl-CoA + Acetyl-CoA + H2O -> Coenzyme A + H+ + Hydroxymethylglutaryl CoA in the cytosol. Hydroxymethylglutaryl CoA synthase (EC 2.3.3.10), encoded by NKCLLO_02662.

Terpenoid backbone biosynthesis
- Hydroxymethylglutaryl CoA -> Acetoacetate + Acetyl-CoA in the cytosol. Hydroxymethylglutaryl-CoA lyase (EC 4.1.3.4), encoded by NKCLLO_04111.

Fatty acid elongation
- Acetyl-CoA + 20 H+ + 7 Malonyl CoA + 14 Nicotinamide adenine dinucleotide phosphate - reduced -> 7 CO2 + 8 Coenzyme A + 6 H2O + Hexadecanoate (n-C16:0) + 14 Nicotinamide adenine dinucleotide phosphate in the cytosol. B-ketoacyl synthetase (palmitate, n-C16:0) (EC 2.3.1.41, 2.3.1.85), encoded by (NKCLLO_02389 and NKCLLO_03139) or (NKCLLO_03060 and NKCLLO_03139 and NKCLLO_03683).

L-alpha-aminoadipic acid (L-AAA) biosynthesis
- 2-Oxoglutarate + L-Lysine <-> L 2 Aminoadipate 6 semialdehyde + L-Glutamate in the cytosol. R00457, no gene assigned.

Respiratory chain
- D-Lactate + Menaquinone 6 -> Menaquinol 6 + Pyruvate in the cytosol. LDH D1, encoded by NKCLLO_04019.
- 3 H+ [cytosol] + Menaquinone 6 [cytosol] + Nicotinamide adenine dinucleotide phosphate - reduced [cytosol] -> 2 H+ [extracellular space] + Menaquinol 6 [cytosol] + Nicotinamide adenine dinucleotide phosphate [cytosol]. NDH 1, encoded by NKCLLO_03187 and NKCLLO_03191.

Laminarine Metabolism
- H2O + Laminaribiose -> 2 D-Glucose in the cytosol. Laminaribiase, encoded by NKCLLO_01301 or NKCLLO_02760.

Cofactor and Prosthetic Group Biosynthesis, Terpenoid backbone biosynthesis
- 2-C-methyl-D-erythritol 4-phosphate + CTP + H+ -> 4-(cytidine 5'-diphospho)-2-C-methyl-D-erythritol + Diphosphate in the cytosol. 2-C-methyl-D-erythritol 4-phosphate cytidylyltransferase, no gene assigned.

Cysteine and methionine metabolism
- L-Methionine <-> D-Methionine in the cytosol. METRR, encoded by NKCLLO_02654.

Other
- H+ + Ammonia <-> Ammonium in the cytosol. Ammomnium proton dissociation, spontaneous (no gene).

Biomass and maintenance functions
- ATP + H2O -> ADP + H+ + Phosphate in the cytosol. Nucleoside-triphosphatase (ATP) (EC 3.6.1.15, 3.6.1.3, 3.6.1.5, 3.6.1.8, 3.6.3.1, 3.6.3.10, 3.6.3.11, 3.6.3.12, 3.6.3.14, 3.6.3.15, 3.6.3.16, 3.6.3.17, 3.6.3.18, 3.6.3.19, 3.6.3.2, 3.6.3.20, 3.6.3.21, 3.6.3.22, 3.6.3.23, 3.6.3.24, 3.6.3.25, 3.6.3.26, 3.6.3.27, 3.6.3.28, 3.6.3.29, 3.6.3.3, 3.6.3.30, 3.6.3.31, 3.6.3.32, 3.6.3.33, 3.6.3.34, 3.6.3.35, 3.6.3.36, 3.6.3.37, 3.6.3.38, 3.6.3.39, 3.6.3.4, 3.6.3.40, 3.6.3.41, 3.6.3.42, 3.6.3.43, 3.6.3.44, 3.6.3.46, 3.6.3.47, 3.6.3.48, 3.6.3.49, 3.6.3.5, 3.6.3.50, 3.6.3.51, 3.6.3.52, 3.6.3.53, 3.6.3.54, 3.6.3.6, 3.6.3.7, 3.6.3.8, 3.6.3.9, 3.6.4.1, 3.6.4.10, 3.6.4.11, 3.6.4.12, 3.6.4.13, 3.6.4.2, 3.6.4.3, 3.6.4.4, 3.6.4.5, 3.6.4.6, 3.6.4.7, 3.6.4.8, 3.6.4.9), encoded by NKCLLO_00152 or NKCLLO_02531.
- ATP + H2O -> ADP + H+ + Phosphate in the cytosol. ATP maintenance requirement (EC 3.6.1.15, 3.6.1.3, 3.6.1.5), no gene assigned.

Nitrite metabolism
- Nitrate + Reduced thioredoxin -> H2O + Nitrite + Oxidized thioredoxin in the cytosol. NTRARz, encoded by NKCLLO_04003.

Lysine degradation
- 2 Oxoadipate + Lipoamide + H+ -> S-Glutaryldihydrolipoamide + CO2 in the cytosol. OGDE1, encoded by NKCLLO_03217 or NKCLLO_03218.

Stickland Reaction
- (S)-3-Methyl-2-oxopentanoate + Coenzyme A + 4 H+ + Nicotinamide adenine dinucleotide -> CO2 + 2-methylbutanoyl-CoA + Nicotinamide adenine dinucleotide - reduced in the cytosol. OIVD2E, no gene assigned.

Porphyrin and chlorophyll metabolism
- Dihydrosirohydrochlorin + Nicotinamide adenine dinucleotide phosphate -> Nicotinamide adenine dinucleotide phosphate - reduced + Sirohydrochlorin + H+ in the cytosol. PC2DHG, encoded by NKCLLO_03467.

Vitamin B6 metabolism
- Pyridoxamine + Pyruvate <-> L-Alanine + Pyridoxal in the cytosol. Pyridoxamine-pyruvic transaminase, no gene assigned.
- O2 + Pyridoxine -> Hydrogen peroxide + Pyridoxal in the cytosol. Pyridoxine oxidase (EC 1.1.3.12, 1.4.3.5), encoded by NKCLLO_01180.

Pyruvate metabolism/TCA Reactions
- Bicarbonate + Phosphoenolpyruvate -> Oxaloacetate + Phosphate in the cytosol. Phosphoenolpyruvate carboxylase, encoded by NKCLLO_00364.

Glyoxylate Biosynthesis
- L 1 Pyrroline 3 hydroxy 5 carboxylate + H2O + H+ <-> L 4 Hydroxyglutamate semialdehyde in the cytosol. PHCHGS, no gene assigned.

Aromatic Compounds Degradation, Homogentisate pathway
- O2 + L-Phenylalanine + Tetrahydromonapterin -> Dihydromonapterin + H2O + L-Tyrosine in the cytosol. L Phenylalanine tetrahydrobiopterinoxygen oxidoreductase  Tetrahydromonapterin, encoded by NKCLLO_03944.

CoA Biosynthesis
- D-4'-Phosphopantothenate + ATP + L-Cysteine -> N-((R)-4-Phosphopantothenoyl)-L-cysteine + AMP + H+ + Diphosphate in the cytosol. 4'-Phosphopantothenate:L-cysteine ligase (EC 6.3.2.5), encoded by NKCLLO_04225.

Phenylalanine metabolism
- O2 + Phenylpyruvate -> 2-Hydroxyphenylacetate + CO2 in the cytosol. Phenylpyruvate:oxygen oxidoreductase (hydroxylating,decarboxylating) (EC 1.13.11.27), encoded by NKCLLO_02743.

Pyridoxine Metabolism
- 2 Hydrogen peroxide + Pyridoxamine -> 2 H2O + Ammonium + 0.5 O2 + Pyridoxal in the cytosol. Pyridoxal oxidase (EC 1.4.3.5), encoded by NKCLLO_01180.

Raffinose Metabolism
- H2O + Raffinose -> D-Fructose + Melibiose in the cytosol. Raffinose hydrolyzing enzyme (EC 3.2.1.26), encoded by NKCLLO_00450.

Transport, ABC system
- ATP [cytosol] + H2O [cytosol] + Siroheme [periplasm] -> ADP [cytosol] + H+ [cytosol] + Phosphate [cytosol] + Siroheme [cytosol]. Siroheme transport via ABC system  periplasm to cytosol, encoded by NKCLLO_02046.

Glycogen and sucrose metabolism
- D-Fructose 6-phosphate + UDPglucose -> H+ + Sucrose 6-phosphate + UDP in the cytosol. Sucrose phosphate synthase (EC 2.4.1.14), encoded by NKCLLO_00976.

Thiamine metabolism
- L-Cysteine + 1-deoxy-D-xylulose + Oxidized ferredoxin + L-Tyrosine -> 4-Hydroxy-benzyl alcohol + 4-Methyl-5-(2-hydroxyethyl)-thiazole + CO2 + Reduced ferredoxin + H2O + 2 H+ + Ammonium + Pyruvate in the cytosol. Thiazole synthesis from xylulose, encoded by NKCLLO_02626.
- ATP + Thiamin -> AMP + H+ + Thiamine diphosphate in the cytosol. Thiamine diphosphokinase (EC 2.7.6.2), encoded by NKCLLO_04058.

Aminosugar metabolism
- H2O + UDP-N-acetyl-D-glucosamine <-> N-Acetyl-D-mannosamine + H+ + UDP in the cytosol. UDP-N-acetyl-D-glucosamine 2-epimerase (Hydrolysis) (EC 3.2.1.183, 5.1.3.14, 5.1.3.7), encoded by NKCLLO_02242 or NKCLLO_02268.
- UDP-N-acetyl-D-glucosamine <-> UDP-N-acetyl-D-galactosamine in the cytosol. UDP-N-acetylglucosamine 4-epimerase (EC 5.1.3.2, 5.1.3.7), encoded by NKCLLO_02262 or NKCLLO_02264 or NKCLLO_02268 or NKCLLO_03073.

Channel-type facilitator
- Zinc [extracellular space] -> Zinc [cytosol]. Cation Diffusion Facilitator (Cdf) Tcdb:2.A.4.2.3, encoded by NKCLLO_02095.